acetylene degradation in an organism or community that the file does not name
Subsystem of L_lactis_NZ9000 (DriesClose/Validation-PaRMMoSaHN), a genome-scale metabolic model of an organism or community that the file does not name. It holds 21 reactions and 10 genes.

1. ATP:acetate phosphotransferase, EC 2.7.2.1
   ATP + Acetate <=> ADP + Acetylphosphate  (cytosol)
   Genes: KDHFCO_11885 or KDHFCO_11890

2. acetyl-CoA:phosphate acetyltransferase, EC 2.3.1.8
   Phosphate + Acetyl-CoA <=> CoA + Acetylphosphate  (cytosol)
   Genes: KDHFCO_04030

3. Ethanol:NAD+ oxidoreductase, EC 1.1.1.1
   NAD + Ethanol <=> H+ + NADH + Acetaldehyde  (cytosol)
   Genes: KDHFCO_04990 or KDHFCO_12640

4. acetaldehyde:NAD+ oxidoreductase (CoA-acetylating), EC 1.2.1.10
   NAD + CoA + Acetaldehyde <=> H+ + NADH + Acetyl-CoA  (cytosol)
   Genes: KDHFCO_12640

5. Glycerol:NAD+ oxidoreductase, EC 1.1.1.1
   NAD + Glycerol <=> H+ + NADH + D-Glyceraldehyde  (cytosol)
   Genes: KDHFCO_01455 or KDHFCO_01865 or KDHFCO_04990 or KDHFCO_06540 or KDHFCO_10675 or KDHFCO_12640

6. butanal:NAD+ oxidoreductase (CoA-acylating), EC 1.2.1.10
   NAD + CoA + Butanal <=> H+ + NADH + Butyryl-CoA  (cytosol)
   Genes: KDHFCO_12640

7. Retinol:NAD+ oxidoreductase, EC 1.1.1.1
   NAD + Retinol <=> H+ + NADH + Retinal  (cytosol)
   Genes: KDHFCO_00495 or KDHFCO_04990 or KDHFCO_12640

8. Propane-1,3-diol:NAD+ 1-oxidoreductase, EC 1.1.1.1
   H+ + NADH + Propanal <=> NAD + Optal  (cytosol)
   Genes: KDHFCO_04990 or KDHFCO_12640

9. Phenylethylalcohol:NAD+ oxidoreductase, EC 1.1.1.1
   NAD + 2-phenylethanol <=> H+ + NADH + alpha-Tolualdehyde  (cytosol)
   Genes: KDHFCO_04990 or KDHFCO_12640

10. 4-Hydroxyphenylethanol:NAD+ oxidoreductase, EC 1.1.1.1
   NAD + Tyrosol <=> H+ + NADH + 4-Hydroxyphenylacetaldehyde  (cytosol)
   Genes: KDHFCO_04990 or KDHFCO_12640

11. rxn03282, EC 1.1.1.1
   NAD + 5beta-Cholestane-3alpha,7alpha,26-triol <=> H+ + NADH + 3alpha,7alpha-Dihydroxy-5beta-cholestan-26-al  (cytosol)
   Genes: KDHFCO_04990 or KDHFCO_12640

12. 3,4-Dihydroxyphenylethyleneglycol:NAD+ oxidoreductase, EC 1.1.1.1
   NAD + 3,4-Dihydroxyphenylethyleneglycol <=> H+ + NADH + 3,4-Dihydroxymandelaldehyde  (cytosol)
   Genes: KDHFCO_04990 or KDHFCO_12640

13. 3-Methylbutanol:NAD(P) oxidoreductase, EC 1.1.1.1
   NAD + Isoamyl alcohol <=> H+ + NADH + 3-Methylbutanal  (cytosol)
   Genes: KDHFCO_04990 or KDHFCO_12640

14. 1-hydroxymethylnaphthalene:NAD+ oxidoreductase, EC 1.1.1.1
   NAD + 1-Naphthalenemethanol <=> H+ + NADH + 1-Naphthaldehyde  (cytosol)
   Genes: KDHFCO_04990 or KDHFCO_12640

15. (2-naphthyl)methanol:NAD+ oxidoreductase, EC 1.1.1.1
   NAD + (2-Naphthyl)methanol <=> H+ + NADH + 2-Naphthaldehyde  (cytosol)
   Genes: KDHFCO_04990 or KDHFCO_12640

16. Trichloroethanol:NAD+ oxidoreductase, EC 1.1.1.1
   H+ + NADH + Chloral hydrate => H2O + NAD + Trichloroethanol  (cytosol)
   Genes: KDHFCO_04990 or KDHFCO_12640

17. alcophosphamide:NAD+ oxidoreductase, EC 1.1.1.1
   H+ + NADH + Aldophosphamide <=> NAD + Alcophosphamide  (cytosol)
   Genes: KDHFCO_04990 or KDHFCO_12640

18. 2-phenyl-1,3-propanediol monocarbamate:NAD+ oxidoreductase, EC 1.1.1.1
   NAD + 2-Phenyl-1,3-propanediol monocarbamate <=> H+ + NADH + 3-Carbamoyl-2-phenylpropionaldehyde  (cytosol)
   Genes: KDHFCO_04990 or KDHFCO_12640

19. 4-hydroxy-5-phenyltetrahydro-1,3-oxazin-2-one:NAD+ oxidoreductase, EC 1.1.1.1
   NAD + 4-Hydroxy-5-phenyltetrahydro-1,3-oxazin-2-one <=> H+ + NADH + 5-Phenyl-1,3-oxazinane-2,4-dione  (cytosol)
   Genes: KDHFCO_04990 or KDHFCO_12640

20. trans-3-Chloro-2-propene-1-ol:NAD+ oxidoreductase, EC 1.1.1.1
   NAD + trans-3-Chloro-2-propene-1-ol <=> H+ + NADH + 3-Chloroallyl aldehyde  (cytosol)
   Genes: KDHFCO_04990 or KDHFCO_12640

21. cis-3-Chloro-2-propene-1-ol:NAD+ oxidoreductase, EC 1.1.1.1
   NAD + cis-3-Chloro-2-propene-1-ol <=> H+ + NADH + cis-3-Chloroallyl aldehyde  (cytosol)
   Genes: KDHFCO_04990 or KDHFCO_12640